Metabolic pathways - Nocardia yamanashiensis (part 7 of 10)
KEGG pathway nya01100
Organism: Nocardia yamanashiensis (Prokaryotes > Bacteria > Actinomycetota > Nocardia)
The steps and any description are KEGG's general ones. This genome's genes are matched to them by orthology.

Further reactions:
gamma-L-Glutamyl-L-propargylglycine <=> L-gamma-Glutamyl-(3R)-L-beta-ethynylserine. gamma-L-Glutamyl-L-propargylglycine + 2-Oxoglutarate + Oxygen <=> L-gamma-Glutamyl-(3R)-L-beta-ethynylserine + Succinate + CO2 (R12411, EC 1.14.11.-). Catalysed by L-gamma-glutamyl-L-propargylglycine hydroxylase: LTV02_00540.
(2R)-O-Phospho-3-sulfolactate <=> (2R)-3-Sulfolactate. (2R)-O-Phospho-3-sulfolactate + H2O <=> (2R)-3-Sulfolactate + Orthophosphate (R05789, EC 3.1.3.71). Catalysed by 2-phosphosulfolactate phosphatase: LTV02_07455.
(2R)-3-Sulfolactate <=> 3-Sulfopyruvate. (2R)-3-Sulfolactate + NAD+ <=> 3-Sulfopyruvate + NADH + H+ (R07136, EC 1.1.1.37). Catalysed by malate dehydrogenase: LTV02_06360.
D-Fructuronate <=> D-Mannonate. D-Mannonate + NAD+ <=> D-Fructuronate + NADH + H+ (R02454, EC 1.1.1.57). Catalysed by fructuronate reductase: LTV02_17875.
Propanoyl-CoA <=> Propenoyl-CoA. Propanoyl-CoA + Oxygen <=> Propenoyl-CoA + Hydrogen peroxide (R12356, EC 1.3.3.6). Catalysed by acyl-CoA oxidase: LTV02_08245, LTV02_14385.
3-Oxopropanoate <=> Acetyl-CoA. 3-Oxopropanoate + CoA + NAD+ <=> Acetyl-CoA + CO2 + NADH + H+ (R00705, EC 1.2.1.18, 1.2.1.27). Catalysed by malonate-semialdehyde dehydrogenase (acetylating) / methylmalonate-semialdehyde dehydrogenase: LTV02_01980, LTV02_25535.
3-Oxopropanoate <=> Acetyl-CoA. 3-Oxopropanoate + CoA + NADP+ <=> Acetyl-CoA + CO2 + NADPH + H+ (R00706, EC 1.2.1.18). Catalysed by malonate-semialdehyde dehydrogenase (acetylating) / methylmalonate-semialdehyde dehydrogenase: LTV02_01980, LTV02_25535.
Pantothenate <=> D-4'-Phosphopantothenate. ATP + Pantothenate <=> ADP + D-4'-Phosphopantothenate (R03018, EC 2.7.1.33). Catalysed by type I pantothenate kinase: coaA (LTV02_21710); type III pantothenate kinase: LTV02_29275.
N-Acylsphingosine <=> Sphingosine. N-Acylsphingosine + H2O <=> Fatty acid + Sphingosine (R01494, EC 3.5.1.23). Catalysed by neutral ceramidase: LTV02_27965.
(S)-Hemiketal <=> (S)-DNPA. (S)-Hemiketal <=> (S)-DNPA + H2O (R09308, EC 4.2.1.-). Catalysed by actinorhodin biosynthesis protein ActVIA: LTV02_09665; dehydratase: LTV02_16430.
2-Hydroxycyclohexane-1-carbonyl-CoA <=> 2-Oxocyclohexane-1-carbonyl-CoA. 2-Hydroxycyclohexane-1-carbonyl-CoA + NAD+ <=> 2-Oxocyclohexane-1-carbonyl-CoA + NADH + H+ (R05582, EC 1.1.1.-). Catalysed by 2-hydroxycyclohexanecarboxyl-CoA dehydrogenase: LTV02_14520.
Acetoacetate <=> (R)-3-Hydroxybutanoate. (R)-3-Hydroxybutanoate + NAD+ <=> Acetoacetate + NADH + H+ (R01361, EC 1.1.1.30). Catalysed by 3-hydroxybutyrate dehydrogenase: LTV02_15770.
3-Aminopropanal <=> beta-Alanine. 3-Aminopropanal + NAD+ + H2O <=> beta-Alanine + NADH + H+ (R00904, EC 1.2.1.3). Catalysed by aldehyde dehydrogenase (NAD+): LTV02_08665, LTV02_23000, LTV02_29795, LTV02_32745.
L-Aspartate <=> (2S)-2-Nitrobutanedioate. L-Aspartate + 3 NADPH + 3 H+ + 3 Oxygen <=> (2S)-2-Nitrobutanedioate + 3 NADP+ + 4 H2O (R12907, EC 1.14.13.248). Catalysed by L-aspartate N-monooxygenase (nitrosuccinate-forming): LTV02_27330.
8-Amino-7-(carboxyamino)nonanoate <=> Dethiobiotin. 8-Amino-7-(carboxyamino)nonanoate + ATP <=> Dethiobiotin + ADP + Orthophosphate (R12934, EC 6.3.3.3). Catalysed by dethiobiotin synthetase: bioD.
D-Glucose 1-phosphate <=> CDP-glucose. CTP + D-Glucose 1-phosphate <=> Diphosphate + CDP-glucose (R00956, EC 2.7.7.33). Catalysed by glucose-1-phosphate cytidylyltransferase: LTV02_14420.
1D-myo-Inositol 3-phosphate <=> myo-Inositol. 1D-myo-Inositol 3-phosphate + H2O <=> myo-Inositol + Orthophosphate (R01187, EC 3.1.3.25). Catalysed by myo-inositol-1(or 4)-monophosphatase: LTV02_04230, LTV02_04490, LTV02_06130, LTV02_35085.
gamma-Glutamyl-gamma-aminobutyraldehyde <=> 4-(L-gamma-Glutamylamino)butanoate. gamma-Glutamyl-gamma-aminobutyraldehyde + NAD+ + H2O <=> 4-(L-gamma-Glutamylamino)butanoate + NADH + H+ (R07417, EC 1.2.1.99). Catalysed by 4-(gamma-glutamylamino)butanal dehydrogenase: LTV02_09185.
gamma-Glutamyl-gamma-aminobutyraldehyde <=> 4-(L-gamma-Glutamylamino)butanoate. gamma-Glutamyl-gamma-aminobutyraldehyde + NADP+ + H2O <=> 4-(L-gamma-Glutamylamino)butanoate + NADPH + H+ (R07418, EC 1.2.1.99). Catalysed by 4-(gamma-glutamylamino)butanal dehydrogenase: LTV02_09185.
L-Glutamyl 5-phosphate <=> L-Glutamate 5-semialdehyde. L-Glutamate 5-semialdehyde + Orthophosphate + NADP+ <=> L-Glutamyl 5-phosphate + NADPH + H+ (R03313, EC 1.2.1.41). Catalysed by glutamate-5-semialdehyde dehydrogenase: LTV02_38760.
alpha-D-Galactose <=> alpha-D-Galactose 1-phosphate. ATP + alpha-D-Galactose <=> ADP + alpha-D-Galactose 1-phosphate (R01092, EC 2.7.1.6). Catalysed by galactokinase: galK (LTV02_19785).
sn-Glycerol 3-phosphate <=> 1-Acyl-sn-glycerol 3-phosphate. sn-Glycerol 3-phosphate + Acyl-CoA <=> 1-Acyl-sn-glycerol 3-phosphate + CoA (R00851, EC 2.3.1.15). Catalysed by glycerol-3-phosphate O-acyltransferase: LTV02_28125.
1-Acyl-sn-glycerol 3-phosphate <=> Phosphatidate. Phosphatidate + CoA <=> 1-Acyl-sn-glycerol 3-phosphate + Acyl-CoA (R02241, EC 2.3.1.51). Catalysed by 1-acyl-sn-glycerol-3-phosphate acyltransferase: LTV02_08850, LTV02_22575, LTV02_34380.
1,2-Diacyl-sn-glycerol <=> Triacylglycerol. Triacylglycerol + CoA <=> 1,2-Diacyl-sn-glycerol + Acyl-CoA (R02251, EC 2.3.1.20). Catalysed by wax synthase / diacylglycerol O-acyltransferase: LTV02_14560, LTV02_20535, LTV02_27715; diacylglycerol O-acyltransferase / trehalose O-mycolyltransferase / mycolyltransferase Ag85: LTV02_23540, LTV02_27470, LTV02_30795, LTV02_30805, LTV02_30810, LTV02_30830, LTV02_30835, LTV02_30840, LTV02_32165, LTV02_33595.
2-Hydroxy-5-methyl-1-naphthoate <=> 2,7-Dihydroxy-5-methyl-1-naphthoate. 2-Hydroxy-5-methyl-1-naphthoate + 2 Reduced ferredoxin + 2 H+ + Oxygen <=> 2,7-Dihydroxy-5-methyl-1-naphthoate + 2 Oxidized ferredoxin + H2O (R10796, EC 1.14.15.31). Catalysed by 2-hydroxy-5-methyl-1-naphthoate 7-hydroxylase: LTV02_08580, LTV02_15325, LTV02_18310, LTV02_19085.
2,5-Dioxopentanoate <=> 2-Oxoglutarate. 2,5-Dioxopentanoate + NADP+ + H2O <=> 2-Oxoglutarate + NADPH + H+ (R00264, EC 1.2.1.3). Catalysed by aldehyde dehydrogenase (NAD+): LTV02_08665, LTV02_23000, LTV02_29795, LTV02_32745.
delta-Carotene <=> alpha-Carotene (R06962, EC 5.5.1.19). Catalysed by lycopene beta-cyclase: LTV02_07950, LTV02_27420.
dTDP-4-oxo-6-deoxy-D-glucose <=> dTDP-4-amino-4,6-dideoxy-D-galactose. dTDP-4-amino-4,6-dideoxy-D-galactose + 2-Oxoglutarate <=> dTDP-4-oxo-6-deoxy-D-glucose + L-Glutamate (R04438, EC 2.6.1.59). Catalysed by dTDP-4-amino-4,6-dideoxygalactose transaminase: rffA (LTV02_35930).
Prephenate <=> 3-(4-Hydroxyphenyl)pyruvate. Prephenate + NAD+ <=> 3-(4-Hydroxyphenyl)pyruvate + CO2 + NADH + H+ (R01728, EC 1.3.1.12). Catalysed by prephenate dehydrogenase: LTV02_30450.
Benzyl alcohol <=> Benzaldehyde. Benzyl alcohol + NAD+ <=> Benzaldehyde + NADH + H+ (R01763, EC 1.1.1.90). Catalysed by aryl-alcohol dehydrogenase: LTV02_25315.
L-Arogenate <=> L-Phenylalanine. L-Arogenate <=> L-Phenylalanine + H2O + CO2 (R00691, EC 4.2.1.51). Catalysed by prephenate dehydratase: pheA.
O-Acetyl-L-serine + Hydrogen sulfide <=> L-Cysteine. O-Acetyl-L-serine + Hydrogen sulfide <=> L-Cysteine + Acetate (R00897, EC 2.5.1.47). Catalysed by cysteine synthase: LTV02_24530.
L-Ornithine <=> Putrescine. L-Ornithine <=> Putrescine + CO2 (R00670, EC 4.1.1.17). Catalysed by ornithine decarboxylase: LTV02_03590.
Hexadecanoic acid <=> Palmitoyl-CoA. ATP + Hexadecanoic acid + CoA <=> AMP + Palmitoyl-CoA + Diphosphate (R01280, EC 6.2.1.3). Catalysed by long-chain-fatty-acid---CoA ligase: LTV02_02680, LTV02_12015, LTV02_16305, LTV02_17100, LTV02_21020, LTV02_22180, LTV02_34215.
Ubiquinone + NADH + H+ => Ubiquinol + NAD+. Ubiquinone + NADH + H+ + 4 H+ <=> Ubiquinol + NAD+ + 4 H+ (R11945, EC 7.1.1.2). Catalysed by NADH-quinone oxidoreductase subunit A: LTV02_10370; NADH-quinone oxidoreductase subunit B: LTV02_10365; NADH-quinone oxidoreductase subunit C: LTV02_10360; NADH-quinone oxidoreductase subunit D: nuoD (LTV02_10355); NADH-quinone oxidoreductase subunit E: nuoE (LTV02_10350); NADH-quinone oxidoreductase subunit F: nuoF (LTV02_10345); NADH-quinone oxidoreductase subunit G: LTV02_10340; NADH-quinone oxidoreductase subunit I: nuoI (LTV02_10330); NADH-quinone oxidoreductase subunit J: LTV02_10325; NADH-quinone oxidoreductase subunit K: nuoK (LTV02_10320); NADH-quinone oxidoreductase subunit L: nuoL (LTV02_10315); NADH-quinone oxidoreductase subunit M: LTV02_10310; NADH-quinone oxidoreductase subunit N: nuoN (LTV02_10305).
D-Ribose 5-phosphate <=> 5-Phospho-alpha-D-ribose 1-diphosphate. ATP + D-Ribose 5-phosphate <=> AMP + 5-Phospho-alpha-D-ribose 1-diphosphate (R01049, EC 2.7.6.1). Catalysed by ribose-phosphate pyrophosphokinase: LTV02_22510.
D-Ribose 5-phosphate + D-Glyceraldehyde 3-phosphate + L-Glutamine <=> Pyridoxal phosphate. D-Ribose 5-phosphate + D-Glyceraldehyde 3-phosphate + L-Glutamine <=> Pyridoxal phosphate + L-Glutamate + 3 H2O + Orthophosphate (R10089, EC 4.3.3.6). Catalysed by pyridoxal 5'-phosphate synthase pdxS subunit: pdxS (LTV02_05745); pyridoxal 5'-phosphate synthase pdxT subunit: pdxT (LTV02_05845).
2-Oxoadipate <=> Glutaryl-CoA. 2-Oxoadipate + CoA + NAD+ <=> Glutaryl-CoA + CO2 + NADH + H+ (R01933, EC 1.2.1.-). Catalysed by dihydrolipoyl dehydrogenase: lpdA.
Malonyl-[acyl-carrier protein] + Hexadecanoyl-[acp] <=> 3-Oxostearoyl-[acp]. Hexadecanoyl-[acp] + Malonyl-[acyl-carrier protein] <=> 3-Oxostearoyl-[acp] + Acyl-carrier protein + CO2 (R07762, EC 2.3.1.179, 2.3.1.-). Catalysed by 3-oxoacyl-[acyl-carrier-protein] synthase II: fabF, LTV02_35470; fatty acid synthase, bacteria type: LTV02_37320.
3-Oxostearoyl-[acp] <=> (3R)-3-Hydroxyoctadecanoyl-[acyl-carrier protein]. 3-Oxostearoyl-[acp] + NADPH + H+ <=> (3R)-3-Hydroxyoctadecanoyl-[acyl-carrier protein] + NADP+ (R07763, EC 1.1.1.100, 2.3.1.-). Catalysed by 3-oxoacyl-[acyl-carrier protein] reductase: LTV02_03810, LTV02_09400, LTV02_10665, LTV02_14820, LTV02_15645, LTV02_17010, LTV02_28795, LTV02_32830, fabG; fatty acid synthase, bacteria type: LTV02_37320.
(3R)-3-Hydroxyoctadecanoyl-[acyl-carrier protein] <=> (2E)-Octadecenoyl-[acp]. (3R)-3-Hydroxyoctadecanoyl-[acyl-carrier protein] <=> (2E)-Octadecenoyl-[acp] + H2O (R07764, EC 2.3.1.-). Catalysed by 3-hydroxyacyl-[acyl-carrier-protein] dehydratase: LTV02_00330, LTV02_00335; fatty acid synthase, bacteria type: LTV02_37320.
(2E)-Octadecenoyl-[acp] <=> Octadecanoyl-[acyl-carrier protein]. (2E)-Octadecenoyl-[acp] + NADH + H+ <=> Octadecanoyl-[acyl-carrier protein] + NAD+ (R07765, EC 2.3.1.-). Catalysed by fatty acid synthase, bacteria type: LTV02_37320.
Retinol <=> Retinal. Retinol + NAD+ <=> Retinal + NADH + H+ (R02124, EC 1.1.1.1). Catalysed by alcohol dehydrogenase: LTV02_07670; alcohol dehydrogenase, propanol-preferring: LTV02_22035.
CoA <=> Acyl-carrier protein. CoA + Apo-[acyl-carrier protein] <=> Adenosine 3',5'-bisphosphate + Acyl-carrier protein (R01625, EC 2.7.8.7). Catalysed by holo-[acyl-carrier protein] synthase: LTV02_37325.
Pantetheine 4'-phosphate <=> Dephospho-CoA. Dephospho-CoA + H2O <=> Pantetheine 4'-phosphate + AMP (R03036, EC 3.6.1.9). Catalysed by nucleoside triphosphate diphosphatase: LTV02_22480.
Hexadecanoyl-[acp] <=> Hexadecenoyl-[acyl-carrier protein]. Hexadecanoyl-[acp] + 2 Reduced ferredoxin + Oxygen + 2 H+ <=> Hexadecenoyl-[acyl-carrier protein] + 2 Oxidized ferredoxin + 2 H2O (R08161, EC 1.14.19.2). Catalysed by acyl-[acyl-carrier protein] desaturase: LTV02_03350, LTV02_08310, LTV02_21665, LTV02_25805, LTV02_28170, LTV02_36505.
Hexadecanoyl-[acp] <=> Palmitoyl-CoA. Hexadecanoyl-[acp] + CoA <=> Palmitoyl-CoA + Acyl-carrier protein (R10700, EC 2.3.1.-). Catalysed by fatty acid synthase, bacteria type: LTV02_37320.
Acetoacetyl-CoA <=> Acetoacetate. ATP + Acetoacetate + CoA <=> AMP + Diphosphate + Acetoacetyl-CoA (R01357, EC 6.2.1.16). Catalysed by acetoacetyl-CoA synthetase: LTV02_15765, LTV02_23755.
Acetoacetyl-CoA <=> (S)-3-Hydroxybutanoyl-CoA. (S)-3-Hydroxybutanoyl-CoA + NADP+ <=> Acetoacetyl-CoA + NADPH + H+ (R01976, EC 1.1.1.157). Catalysed by 3-hydroxybutyryl-CoA dehydrogenase: LTV02_17165, LTV02_24965, LTV02_36960.
(S)-3-Hydroxybutanoyl-CoA <=> (R)-3-Hydroxybutanoyl-CoA (R03276, EC 5.1.2.3). Catalysed by 3-hydroxyacyl-CoA dehydrogenase / enoyl-CoA hydratase / 3-hydroxybutyryl-CoA epimerase: LTV02_30160, LTV02_37545.
(R)-3-Hydroxybutanoyl-CoA <=> Poly-beta-hydroxybutyrate. n (R)-3-Hydroxybutanoyl-CoA <=> Poly-beta-hydroxybutyrate + n CoA (R04254, EC 2.3.1.304). Catalysed by poly[(R)-3-hydroxyalkanoate] polymerase subunit PhaC: LTV02_12625, LTV02_20385.
3-Oxopropanoate <=> beta-Alanine. beta-Alanine + 2-Oxoglutarate <=> 3-Oxopropanoate + L-Glutamate (R00908, EC 2.6.1.19, 2.6.1.55). Catalysed by 4-aminobutyrate aminotransferase / (S)-3-amino-2-methylpropionate transaminase / 5-aminovalerate transaminase: gabT; taurine---2-oxoglutarate transaminase: LTV02_01975.
Propanoyl-CoA <=> Propanoyl phosphate. Propanoyl-CoA + Orthophosphate <=> Propanoyl phosphate + CoA (R00921, EC 2.3.1.8). Catalysed by phosphate acetyltransferase: pta.
Propanoyl-CoA <=> 2-Methylacetoacetyl-CoA. Propanoyl-CoA + Acetyl-CoA <=> CoA + 2-Methylacetoacetyl-CoA (R00927, EC 2.3.1.16). Catalysed by acetyl-CoA acyltransferase: LTV02_10525, LTV02_20180, LTV02_20575, LTV02_26210, LTV02_32420.
Propanoyl-CoA <=> Enzyme N6-(S-propyldihydrolipoyl)lysine. Propanoyl-CoA + Enzyme N6-(dihydrolipoyl)lysine <=> CoA + Enzyme N6-(S-propyldihydrolipoyl)lysine (R10998, EC 2.3.1.168). Catalysed by 2-oxoisovalerate dehydrogenase E2 component (dihydrolipoyl transacylase): LTV02_25645.
2,5-Dichloro-4-oxohex-2-enedioate <=> 2,5-Dichloro-carboxymethylenebut-2-en-4-olide. 2,5-Dichloro-carboxymethylenebut-2-en-4-olide + H2O <=> 2,5-Dichloro-4-oxohex-2-enedioate (R06835, EC 3.1.1.45). Catalysed by carboxymethylenebutenolidase: LTV02_05720, LTV02_30490, LTV02_36765, LTV02_38005.
Fumarate <=> L-Aspartate. L-Aspartate <=> Fumarate + Ammonia (R00490, EC 4.3.1.1). Catalysed by aspartate ammonia-lyase: LTV02_09210.
L-Glutamate <=> L-Glutamine. L-Glutamine + H2O <=> L-Glutamate + Ammonia (R00256, EC 3.5.1.2, 6.3.5.5). Catalysed by glutaminase: glsA (LTV02_04635), LTV02_28425; carbamoyl-phosphate synthase large subunit: carB; carbamoyl-phosphate synthase small subunit: carA; phosphoribosylformylglycinamidine synthase subunit PurQ / glutaminase: purQ.
L-Glutamate <=> D-Glutamate (R00260, EC 5.1.1.3). Catalysed by glutamate racemase: LTV02_23965.
2-Oxoglutarate <=> L-Glutamate. 2 L-Glutamate + NADP+ <=> L-Glutamine + 2-Oxoglutarate + NADPH + H+ (R00114, EC 1.4.1.13). Catalysed by glutamate synthase (NADPH) large chain: gltB; glutamate synthase (NADPH) small chain: LTV02_31315.
L-Glutamate <=> (S)-1-Pyrroline-5-carboxylate. (S)-1-Pyrroline-5-carboxylate + NAD+ + 2 H2O <=> L-Glutamate + NADH + H+ (R00707, EC 1.2.1.88). Catalysed by 1-pyrroline-5-carboxylate dehydrogenase: pruA.
2-Oxoglutarate <=> L-Glutamate. L-Glutamate + NAD+ + H2O <=> 2-Oxoglutarate + Ammonia + NADH + H+ (R00243, EC 1.4.1.2). Catalysed by glutamate dehydrogenase: LTV02_37990.
(4R)-4-Hydroxy-2-oxoglutarate <=> L-erythro-4-Hydroxyglutamate. L-erythro-4-Hydroxyglutamate + 2-Oxoglutarate <=> (4R)-4-Hydroxy-2-oxoglutarate + L-Glutamate (R05052, EC 2.6.1.1). Catalysed by aspartate aminotransferase: LTV02_36710.
L-erythro-4-Hydroxyglutamate <=> L-1-Pyrroline-3-hydroxy-5-carboxylate. L-1-Pyrroline-3-hydroxy-5-carboxylate + NAD+ + 2 H2O <=> L-erythro-4-Hydroxyglutamate + NADH + H+ (R04444, EC 1.2.1.88). Catalysed by 1-pyrroline-5-carboxylate dehydrogenase: pruA.
L-erythro-4-Hydroxyglutamate <=> L-1-Pyrroline-3-hydroxy-5-carboxylate. L-1-Pyrroline-3-hydroxy-5-carboxylate + NADP+ + 2 H2O <=> L-erythro-4-Hydroxyglutamate + NADPH + H+ (R04445, EC 1.2.1.88). Catalysed by 1-pyrroline-5-carboxylate dehydrogenase: pruA.
L-erythro-4-Hydroxyglutamate <=> L-4-Hydroxyglutamate semialdehyde. L-erythro-4-Hydroxyglutamate + NADH + H+ <=> L-4-Hydroxyglutamate semialdehyde + NAD+ + H2O (R05051, EC 1.2.1.88). Catalysed by 1-pyrroline-5-carboxylate dehydrogenase: pruA.
Glyoxylate <=> Glycolate. Glycolate + Acceptor <=> Glyoxylate + Reduced acceptor (R00476, EC 1.1.99.14). Catalysed by glycolate dehydrogenase FAD-linked subunit: LTV02_25735.
alpha-Aminopropiononitrile <=> Alanine. alpha-Aminopropiononitrile + 2 H2O <=> Alanine + Ammonia (R03542, EC 3.5.5.1). Catalysed by nitrilase: LTV02_26675, LTV02_26685.
gamma-Amino-gamma-cyanobutanoate <=> Glutamate. gamma-Amino-gamma-cyanobutanoate + 2 H2O <=> Glutamate + Ammonia (R01887, EC 3.5.5.1). Catalysed by nitrilase: LTV02_26675, LTV02_26685.
(S)-Lactate <=> Acetate. (S)-Lactate + Oxygen <=> Acetate + CO2 + H2O (R00319, EC 1.13.12.4). Catalysed by lactate 2-monooxygenase: LTV02_29740, LTV02_30520.
Acetate <=> Acetyl adenylate. ATP + Acetate <=> Diphosphate + Acetyl adenylate (R00316, EC 6.2.1.1). Catalysed by acetyl-CoA synthetase: LTV02_19205, LTV02_23480, acs.
Acetyl adenylate <=> Acetyl-CoA. Acetyl adenylate + CoA <=> AMP + Acetyl-CoA (R00236, EC 6.2.1.1). Catalysed by acetyl-CoA synthetase: LTV02_19205, LTV02_23480, acs.
Acetaldehyde <=> Acetate. Acetaldehyde + NAD+ + H2O <=> Acetate + NADH + H+ (R00710, EC 1.2.1.3). Catalysed by aldehyde dehydrogenase (NAD+): LTV02_08665, LTV02_23000, LTV02_29795, LTV02_32745.
Acetaldehyde <=> Acetate. Acetaldehyde + NADP+ + H2O <=> Acetate + NADPH + H+ (R00711, EC 1.2.1.-). Catalysed by aldehyde dehydrogenase: LTV02_37420.
Acetyl phosphate <=> Acetate. Acetyl phosphate + H2O <=> Acetate + Orthophosphate (R00317, EC 3.6.1.7). Catalysed by acylphosphatase: LTV02_01180.
L-Cysteate <=> 3-Sulfopyruvate. L-Cysteate + 2-Oxoglutarate <=> 3-Sulfopyruvate + L-Glutamate (R02433, EC 2.6.1.1). Catalysed by aspartate aminotransferase: LTV02_36710.
D-Alanine <=> D-Alanyl-D-alanine. ATP + 2 D-Alanine <=> ADP + Orthophosphate + D-Alanyl-D-alanine (R01150, EC 6.3.2.4). Catalysed by D-alanine-D-alanine ligase: LTV02_00995.
Pyruvate <=> Mercaptopyruvate. Mercaptopyruvate + Thioredoxin <=> Hydrogen sulfide + Pyruvate + Thioredoxin disulfide (R03105, EC 2.8.1.2). Catalysed by thiosulfate/3-mercaptopyruvate sulfurtransferase: LTV02_25620, LTV02_25840, LTV02_28240.
D-Cysteine <=> Pyruvate. D-Cysteine + H2O <=> Hydrogen sulfide + Ammonia + Pyruvate (R01874, EC 4.4.1.15). Catalysed by D-cysteine desulfhydrase: LTV02_15245.
Pyruvate <=> Acetate. Pyruvate + Ubiquinone + H2O <=> Acetate + Ubiquinol + CO2 (R03145, EC 1.2.5.1). Catalysed by pyruvate dehydrogenase (quinone): LTV02_15910, LTV02_23550.
3-Sulfinylpyruvate <=> 3-Sulfino-L-alanine. 3-Sulfino-L-alanine + 2-Oxoglutarate <=> 3-Sulfinylpyruvate + L-Glutamate (R02619, EC 2.6.1.1). Catalysed by aspartate aminotransferase: LTV02_36710.
L-Cysteine + [Enzyme]-cysteine <=> [Enzyme]-S-sulfanylcysteine. [Enzyme]-cysteine + L-Cysteine <=> [Enzyme]-S-sulfanylcysteine + L-Alanine (R07460, EC 2.8.1.7). Catalysed by cysteine desulfurase: LTV02_00485, LTV02_22555.
3-Sulfino-L-alanine <=> Hypotaurine. 3-Sulfino-L-alanine <=> Hypotaurine + CO2 (R02466, EC 4.1.1.15). Catalysed by glutamate decarboxylase: LTV02_28430.
Taurine <=> L-Cysteate. L-Cysteate <=> Taurine + CO2 (R01682, EC 4.1.1.15). Catalysed by glutamate decarboxylase: LTV02_28430.
Taurine <=> Sulfoacetaldehyde. Taurine + 2-Oxoglutarate <=> Sulfoacetaldehyde + L-Glutamate (R01684, EC 2.6.1.55). Catalysed by taurine---2-oxoglutarate transaminase: LTV02_01975.
Mercaptopyruvate <=> L-Cysteine. L-Cysteine + 2-Oxoglutarate <=> Mercaptopyruvate + Glutamate (R00896, EC 2.6.1.1). Catalysed by aspartate aminotransferase: LTV02_36710.
Phosphoenolpyruvate <=> Pyruvate. Nucleoside triphosphate + Pyruvate <=> NDP + Phosphoenolpyruvate (R02320, EC 2.7.1.40). Catalysed by pyruvate kinase: pyk.
Phosphoenolpyruvate <=> Enolpyruvoyl-2-diphospho-5'-guanosine. Phosphoenolpyruvate + GTP <=> Enolpyruvoyl-2-diphospho-5'-guanosine + Diphosphate (R12646, EC 2.7.7.105). Catalysed by 2-phospho-L-lactate/phosphoenolpyruvate guanylyltransferase: cofC.
Enolpyruvoyl-2-diphospho-5'-guanosine <=> Dehydro coenzyme F420-0. Enolpyruvoyl-2-diphospho-5'-guanosine + 7,8-Didemethyl-8-hydroxy-5-deazariboflavin <=> GMP + Dehydro coenzyme F420-0 (R12648, EC 2.7.8.28). Catalysed by LPPG:FO 2-phospho-L-lactate transferase: cofD.
Dehydro coenzyme F420-0 <=> Coenzyme F420-0. Coenzyme F420-0 + FMN <=> Dehydro coenzyme F420-0 + Reduced FMN (R12720, EC 1.3.8.17). Catalysed by dehydro coenzyme F420 reductase / coenzyme F420-0:L-glutamate ligase / coenzyme F420-1:gamma-L-glutamate ligase: LTV02_20665.
Oxaloacetate <=> L-Aspartate. L-Aspartate + H2O + Oxygen <=> Oxaloacetate + Ammonia + Hydrogen peroxide (R00357, EC 1.4.3.16). Catalysed by L-aspartate oxidase: LTV02_34985.
2-Oxoglutarate <=> Succinyl-CoA. 2-Oxoglutarate + CoA + NAD+ <=> Succinyl-CoA + CO2 + NADH + H+ (R08549, EC 1.2.1.105). Catalysed by dihydrolipoyl dehydrogenase: lpdA; multifunctional 2-oxoglutarate metabolism enzyme: LTV02_20965.
D-Glutamate <=> D-Glutamine. D-Glutamine + H2O <=> D-Glutamate + Ammonia (R01579, EC 3.5.1.2). Catalysed by glutaminase: glsA, LTV02_28425; phosphoribosylformylglycinamidine synthase subunit PurQ / glutaminase: purQ.
trans,trans-Farnesyl diphosphate <=> (1E,4S,5E,7R)-Germacra-1(10),5-dien-11-ol. trans,trans-Farnesyl diphosphate + H2O <=> (1E,4S,5E,7R)-Germacra-1(10),5-dien-11-ol + Diphosphate (R07647, EC 4.2.3.22). Catalysed by germacradienol/geosmin synthase: LTV02_19175.
Lanosterol <=> 4,4-Dimethyl-5alpha-cholesta-8,14,24-trien-3beta-ol. Lanosterol + 6 Reduced ferredoxin + 6 H+ + 3 Oxygen <=> 4,4-Dimethyl-5alpha-cholesta-8,14,24-trien-3beta-ol + Formate + 6 Oxidized ferredoxin + 4 H2O (R12323, EC 1.14.15.36). Catalysed by sterol 14alpha-demethylase: LTV02_29840.
5'-Methylthioadenosine <=> 5'-S-Methyl-5'-thioinosine. 5'-Methylthioadenosine + H2O <=> 5'-S-Methyl-5'-thioinosine + Ammonia (R09660, EC 3.5.4.31). Catalysed by 5-methylthioadenosine/S-adenosylhomocysteine deaminase: LTV02_03765.
2-Methylpropanoyl-CoA <=> 2-Methylprop-2-enoyl-CoA. 2-Methylpropanoyl-CoA + Acceptor <=> 2-Methylprop-2-enoyl-CoA + Reduced acceptor (R02661, EC 1.3.8.5, 1.3.8.7). Catalysed by acyl-CoA dehydrogenase: LTV02_09380, LTV02_14240, LTV02_19665, LTV02_22270, LTV02_22280, LTV02_29150, LTV02_33455, LTV02_33635, LTV02_37555, LTV02_37580; short-chain 2-methylacyl-CoA dehydrogenase: LTV02_23770.
2-Methylprop-2-enoyl-CoA <=> (S)-3-Hydroxyisobutyryl-CoA. 2-Methylprop-2-enoyl-CoA + H2O <=> (S)-3-Hydroxyisobutyryl-CoA (R04224, EC 4.2.1.17). Catalysed by enoyl-CoA hydratase: LTV02_00115, LTV02_04645, LTV02_25515; 3-hydroxyacyl-CoA dehydrogenase / enoyl-CoA hydratase / 3-hydroxybutyryl-CoA epimerase: LTV02_30160, LTV02_37545.
(S)-3-Hydroxyisobutyrate <=> (S)-Methylmalonate semialdehyde. (S)-3-Hydroxyisobutyrate + NAD+ <=> (S)-Methylmalonate semialdehyde + NADH + H+ (R05066, EC 1.1.1.31). Catalysed by 3-hydroxyisobutyrate dehydrogenase: mmsB (LTV02_25520).
(S)-Methylmalonate semialdehyde <=> Propanoyl-CoA. (S)-Methylmalonate semialdehyde + CoA + NAD+ <=> Propanoyl-CoA + CO2 + NADH + H+ (R00935, EC 1.2.1.27). Catalysed by malonate-semialdehyde dehydrogenase (acetylating) / methylmalonate-semialdehyde dehydrogenase: LTV02_01980, LTV02_25535.
(S)-Methylmalonate semialdehyde <=> Methylmalonate. (S)-Methylmalonate semialdehyde + NAD+ + H2O <=> Methylmalonate + NADH + H+ (R03869, EC 1.2.1.3). Catalysed by aldehyde dehydrogenase (NAD+): LTV02_08665, LTV02_23000, LTV02_29795, LTV02_32745.
(S)-Methylmalonate semialdehyde <=> L-3-Aminoisobutanoate. L-3-Aminoisobutanoate + 2-Oxoglutarate <=> (S)-Methylmalonate semialdehyde + L-Glutamate (R04188, EC 2.6.1.22). Catalysed by 4-aminobutyrate aminotransferase / (S)-3-amino-2-methylpropionate transaminase / 5-aminovalerate transaminase: gabT.
2-Methylpropanoyl-CoA <=> [Dihydrolipoyllysine-residue (2-methylpropanoyl)transferase] S-(2-methylpropanoyl)dihydrolipoyllysine. 2-Methylpropanoyl-CoA + Enzyme N6-(dihydrolipoyl)lysine <=> CoA + [Dihydrolipoyllysine-residue (2-methylpropanoyl)transferase] S-(2-methylpropanoyl)dihydrolipoyllysine (R02662, EC 2.3.1.168). Catalysed by 2-oxoisovalerate dehydrogenase E2 component (dihydrolipoyl transacylase): LTV02_25645.
Phenylpyruvate <=> 2-Hydroxyphenylacetate. Phenylpyruvate + Oxygen <=> 2-Hydroxyphenylacetate + CO2 (R01372, EC 1.13.11.27). Catalysed by 4-hydroxyphenylpyruvate dioxygenase: hppD.
2-Phenylacetamide <=> Phenylacetic acid. 2-Phenylacetamide + H2O <=> Phenylacetic acid + Ammonia (R02540, EC 3.5.1.4). Catalysed by amidase: LTV02_03085, LTV02_05945, LTV02_18645, LTV02_23600, LTV02_29380, LTV02_36995.
Maleylpyruvate <=> 3-Fumarylpyruvate (R03868, EC 5.2.1.4). Catalysed by maleylpyruvate isomerase: LTV02_30475.
L-Phenylalanine <=> 2-Phenylacetamide. L-Phenylalanine + Oxygen <=> 2-Phenylacetamide + CO2 (R00698, EC 1.11.1.21). Catalysed by catalase-peroxidase: katG (LTV02_11385).
L-Phenylalanine <=> L-Tyrosine. Tetrahydrobiopterin + L-Phenylalanine + Oxygen <=> Dihydrobiopterin + L-Tyrosine + H2O (R01795, EC 1.14.16.1). Catalysed by phenylalanine-4-hydroxylase: LTV02_26095.
Mandelonitrile <=> Prunasin. Prunasin + H2O <=> Mandelonitrile + D-Glucose (R02558, EC 3.2.1.21). Catalysed by beta-glucosidase: LTV02_15750; beta-glucosidase: LTV02_08315, LTV02_09595, LTV02_09600, LTV02_16320, LTV02_18220, LTV02_36735.
Prunasin <=> Amygdalin. Prunasin + D-Glucose <=> Amygdalin + H2O (R02985, EC 3.2.1.21). Catalysed by beta-glucosidase: LTV02_15750; beta-glucosidase: LTV02_08315, LTV02_09595, LTV02_09600, LTV02_16320, LTV02_18220, LTV02_36735.
Quercetin <=> Isoquercitrin. Isoquercitrin + H2O <=> Quercetin + beta-D-Glucose (R13065, EC 3.2.1.21). Catalysed by beta-glucosidase: LTV02_15750; beta-glucosidase: LTV02_08315, LTV02_09595, LTV02_09600, LTV02_16320, LTV02_18220, LTV02_36735.
Feruloyl-CoA <=> 4-Hydroxy-3-methoxyphenyl-beta-hydroxypropanoyl-CoA. Feruloyl-CoA + H2O <=> 4-Hydroxy-3-methoxyphenyl-beta-hydroxypropanoyl-CoA (R05772, EC 4.1.2.61). Catalysed by feruloyl-CoA hydratase/lyase: LTV02_37285.
4-Hydroxy-3-methoxyphenyl-beta-hydroxypropanoyl-CoA <=> 4-Hydroxy-3-methoxy-benzaldehyde. 4-Hydroxy-3-methoxyphenyl-beta-hydroxypropanoyl-CoA <=> 4-Hydroxy-3-methoxy-benzaldehyde + Acetyl-CoA (R05773, EC 4.1.2.61). Catalysed by feruloyl-CoA hydratase/lyase: LTV02_37285.
4-Coumaryl alcohol <=> p-Hydroxyphenyl lignin (R04007, EC 1.11.1.21). Catalysed by catalase-peroxidase: katG.
Coniferyl alcohol <=> Guaiacyl lignin (R02596, EC 1.11.1.21). Catalysed by catalase-peroxidase: katG.
Sinapyl alcohol <=> Syringyl lignin (R03919, EC 1.11.1.21). Catalysed by catalase-peroxidase: katG.
Itaconate <=> Itaconyl-CoA. ATP + Itaconate + CoA <=> ADP + Orthophosphate + Itaconyl-CoA (R02404, EC 6.2.1.5). Catalysed by succinyl-CoA synthetase alpha subunit: sucD; succinyl-CoA synthetase beta subunit: sucC.
2-Deoxy-5-keto-D-gluconic acid 6-phosphate <=> 2-Deoxy-5-keto-D-gluconic acid. 2-Deoxy-5-keto-D-gluconic acid + ATP <=> 2-Deoxy-5-keto-D-gluconic acid 6-phosphate + ADP (R05661, EC 2.7.1.92). Catalysed by 5-dehydro-2-deoxygluconokinase: iolC (LTV02_15390).
D-Fructose 6-phosphate <=> D-Fructose 1,6-bisphosphate. Diphosphate + D-Fructose 6-phosphate <=> Orthophosphate + D-Fructose 1,6-bisphosphate (R00764, EC 2.7.1.90). Catalysed by ATP-dependent phosphofructokinase / diphosphate-dependent phosphofructokinase: LTV02_00655.
GTP <=> GMP. GTP + H2O <=> GMP + Diphosphate (R00426, EC 3.6.1.9). Catalysed by nucleoside triphosphate diphosphatase: LTV02_22480.
GTP <=> Guanosine 3'-diphosphate 5'-triphosphate. ATP + GTP <=> AMP + Guanosine 3'-diphosphate 5'-triphosphate (R00429, EC 2.7.6.5). Catalysed by GTP diphosphokinase / guanosine-3',5'-bis(diphosphate) 3'-diphosphatase: LTV02_06090.
Guanosine 3'-diphosphate 5'-triphosphate <=> Guanosine 3',5'-bis(diphosphate). Guanosine 3'-diphosphate 5'-triphosphate + H2O <=> Guanosine 3',5'-bis(diphosphate) + Orthophosphate (R03409, EC 3.6.1.11, 3.6.1.40). Catalysed by exopolyphosphatase / guanosine-5'-triphosphate,3'-diphosphate pyrophosphatase: LTV02_22390, LTV02_24685.
Guanosine 3',5'-bis(diphosphate) <=> GDP. Guanosine 3',5'-bis(diphosphate) + H2O <=> GDP + Diphosphate (R00336, EC 3.1.7.2). Catalysed by GTP diphosphokinase / guanosine-3',5'-bis(diphosphate) 3'-diphosphatase: LTV02_06090.
GDP <=> GTP. GTP + Pyruvate <=> GDP + Phosphoenolpyruvate (R00430, EC 2.7.1.40). Catalysed by pyruvate kinase: pyk.
